Vitamin E metabolism in Homo sapiens
Subsystem of blankName (saracardoso/Metabolic_Models), a genome-scale metabolic model of Homo sapiens. It holds 45 reactions and 55 genes.

1. MAR06426, EC 1.14.13.30
   alpha-tocotrienol + H+ + NADPH + O2 => 13-hydroxy-alpha-tocotrienol + H2O + NADP+  (cytosol)
   Genes: CYP4F11 or CYP4F22 or CYP4F2 or CYP4F8 or CYP4F3
   Evidence: PMID 11997390, 10191290, 12368403, 11997390, 10191290, 12368403
   MetaNetX MNXR103914

2. MAR06428, EC 1.14.13.30
   13-hydroxy-alpha-tocotrienol + H+ + 2 NADPH + 2 O2 => 13-carboxy-alpha-tocotrienol + 3 H2O + 2 NADP+  (cytosol)
   Genes: CYP4F11 or CYP4F22 or CYP4F2 or CYP4F8 or CYP4F3
   Evidence: PMID 10191290, 11997390, 12368403, 11997390, 12368403, 10191290
   MetaNetX MNXR103886

3. MAR06427, EC 1.14.13.30
   alpha-tocotrienol + H+ + NADPH + O2 => 13-hydroxy-alpha-tocotrienol + H2O + NADP+  (endoplasmic reticulum)
   Genes: CYP4F11 or CYP4F22 or CYP4F2 or CYP4F8 or CYP4F3
   Evidence: PMID 11997390, 10191290, 12368403, 11997390, 10191290, 12368403
   MetaNetX MNXR103914 Closed in the default model.

4. MAR06429, EC 1.14.13.30
   13-hydroxy-alpha-tocotrienol + H+ + 2 NADPH + 2 O2 => 13-carboxy-alpha-tocotrienol + 3 H2O + 2 NADP+  (endoplasmic reticulum)
   Genes: CYP4F11 or CYP4F22 or CYP4F2 or CYP4F8 or CYP4F3
   Evidence: PMID 10191290, 11997390, 12368403, 11997390, 12368403, 10191290
   MetaNetX MNXR103886 Closed in the default model.

5. MAR06432, EC 1.1.1.35, 1.3.3.6, 2.3.1.154, 2.3.1.16, 3.1.2.2, 4.2.1.17, 5.1.99.4, 6.2.1.-
   13-carboxy-alpha-tocotrienol + ATP + CoA + 2 H2O + NAD+ => 11-carboxy-alpha-tocotrienol + AMP + 2 H+ + NADH + PPi + propanoyl-CoA  (mitochondria)
   Genes: ACAA1 or HSD17B10 or HADHA or ACOX3 or ACOT7 or ACOT8 or ACOT2 or ECHS1 or SLC27A1 or HSD17B4 or BAAT or HADHB or HADH or SLC27A2 or SLC27A3 or AASDH or ACOX1 or ACSF2 or SLC27A4 or ACAA2 or ACSF3 or ACOT4 or ACOT1 or AMACR

6. MAR06433, EC 1.1.1.35, 1.3.1.34, 1.3.3.6, 2.3.1.16, 3.1.2.2, 3.1.2.27, 4.2.1.17, 5.1.99.4, 5.3.3.8, 6.2.1.-
   11-carboxy-alpha-tocotrienol + ATP + CoA + 2 H2O + NAD+ + O2 => 9-carboxy-alpha-tocotrienol + acetyl-CoA + AMP + 2 H+ + H2O2 + NADH + PPi  (mitochondria)
   Genes: ACAA1 or HSD17B10 or HADHA or ACOX3 or ACOT7 or ACOT8 or DECR1 or ACOT2 or ECHS1 or SLC27A1 or HSD17B4 or BAAT or HADHB or HADH or SLC27A2 or SLC27A3 or AASDH or ACOX1 or ACSF2 or SLC27A4 or ACAA2 or ECI1 or ACSF3 or ACOT4 or ACOT1 or ECI2 or AMACR or DECR2

7. MAR06434
   9-carboxy-alpha-tocotrienol + ATP + CoA + 2 H2O + NAD+ => 7-carboxy-alpha-tocotrienol + AMP + 2 H+ + NADH + PPi + propanoyl-CoA  (mitochondria)

8. MAR06435, EC 1.1.1.35, 1.3.1.34, 1.3.3.6, 2.3.1.16, 3.1.2.2, 3.1.2.27, 4.2.1.17, 5.1.99.4, 5.3.3.8, 6.2.1.-
   7-carboxy-alpha-tocotrienol + ATP + CoA + 2 H2O + O2 => 5-carboxy-alpha-chromanol + acetyl-CoA + AMP + H+ + H2O2 + PPi  (mitochondria)
   Genes: ACAA1 or HSD17B10 or HADHA or ACOX3 or ACOT7 or ACOT8 or DECR1 or ACOT2 or ECHS1 or SLC27A1 or HSD17B4 or BAAT or HADHB or HADH or SLC27A2 or SLC27A3 or AASDH or ACOX1 or ACSF2 or SLC27A4 or ACAA2 or ECI1 or ACSF3 or ACOT4 or ACOT1 or ECI2 or AMACR or DECR2

9. MAR06436, EC 1.1.1.35, 1.3.3.6, 2.3.1.154, 2.3.1.16, 3.1.2.2, 4.2.1.17, 5.1.99.4, 6.2.1.-
   5-carboxy-alpha-chromanol + ATP + CoA + 2 H2O + NAD+ + O2 => 3-carboxy-alpha-chromanol + AMP + 2 H+ + H2O2 + NADH + PPi + propanoyl-CoA  (mitochondria)
   Genes: ACAA1 or HSD17B10 or HADHA or ACOX3 or ACOT7 or ACOT8 or ACOT2 or ECHS1 or SLC27A1 or HSD17B4 or BAAT or HADHB or HADH or SLC27A2 or SLC27A3 or AASDH or ACOX1 or ACSF2 or SLC27A4 or ACAA2 or ACSF3 or ACOT4 or ACOT1 or AMACR

10. MAR06441, EC 1.14.13.30
   gamma-tocotrienol + H+ + NADPH + O2 => 13-hydroxy-gamma-tocotrienol + H2O + NADP+  (cytosol)
   Genes: CYP4F11 or CYP4F22 or CYP4F2 or CYP4F8 or CYP4F3
   Evidence: PMID 11997390, 10191290, 12368403, 11997390, 10191290, 12368403 Closed in the default model.

11. MAR06443, EC 1.14.13.30
   13-hydroxy-gamma-tocotrienol + H+ + 2 NADPH + 2 O2 => 13-carboxy-gamma-tocotrienol + 3 H2O + 2 NADP+  (cytosol)
   Genes: CYP4F11 or CYP4F22 or CYP4F2 or CYP4F8 or CYP4F3
   Evidence: PMID 11997390, 10191290, 12368403, 11997390, 10191290, 12368403
   MetaNetX MNXR103906 Closed in the default model.

12. MAR06442, EC 1.14.13.30
   gamma-tocotrienol + H+ + NADPH + O2 => 13-hydroxy-gamma-tocotrienol + H2O + NADP+  (endoplasmic reticulum)
   Genes: CYP4F11 or CYP4F22 or CYP4F2 or CYP4F8 or CYP4F3
   Evidence: PMID 11997390, 10191290, 12368403, 11997390, 10191290, 12368403 Closed in the default model.

13. MAR06444, EC 1.14.13.30
   13-hydroxy-gamma-tocotrienol + H+ + 2 NADPH + 2 O2 => 13-carboxy-gamma-tocotrienol + 3 H2O + 2 NADP+  (endoplasmic reticulum)
   Genes: CYP4F11 or CYP4F22 or CYP4F2 or CYP4F8 or CYP4F3
   Evidence: PMID 11997390, 10191290, 12368403, 11997390, 10191290, 12368403
   MetaNetX MNXR103906 Closed in the default model.

14. MAR06447
   13-carboxy-gamma-tocotrienol + ATP + CoA + 2 H2O + NAD+ => 11-carboxy-gamma-tocotrienol + AMP + 2 H+ + NADH + PPi + propanoyl-CoA  (mitochondria) Closed in the default model.

15. MAR06448, EC 1.1.1.35, 1.3.1.34, 1.3.3.6, 2.3.1.16, 3.1.2.2, 3.1.2.27, 4.2.1.17, 5.1.99.4, 5.3.3.8, 6.2.1.-
   11-carboxy-gamma-tocotrienol + ATP + CoA + 2 H2O + NAD+ + O2 => 9-carboxy-gamma-tocotrienol + acetyl-CoA + AMP + 2 H+ + H2O2 + NADH + PPi  (mitochondria)
   Genes: ACAA1 or HSD17B10 or HADHA or ACOX3 or ACOT7 or ACOT8 or DECR1 or ACOT2 or ECHS1 or SLC27A1 or HSD17B4 or BAAT or HADHB or HADH or SLC27A2 or SLC27A3 or AASDH or ACOX1 or ACSF2 or SLC27A4 or ACAA2 or ECI1 or ACSF3 or ACOT4 or ACOT1 or ECI2 or AMACR or DECR2 Closed in the default model.

16. MAR06450, EC 1.1.1.35, 1.3.3.6, 2.3.1.154, 2.3.1.16, 3.1.2.2, 4.2.1.17, 5.1.99.4, 6.2.1.-
   9-carboxy-gamma-tocotrienol + ATP + CoA + 2 H2O + NAD+ => 7-carboxy-gamma-tocotrienol + AMP + 2 H+ + NADH + PPi + propanoyl-CoA  (mitochondria)
   Genes: ACAA1 or HSD17B10 or HADHA or ACOX3 or ACOT7 or ACOT8 or ACOT2 or ECHS1 or SLC27A1 or HSD17B4 or BAAT or HADHB or HADH or SLC27A2 or SLC27A3 or AASDH or ACOX1 or ACSF2 or SLC27A4 or ACAA2 or ACSF3 or ACOT4 or ACOT1 or AMACR Closed in the default model.

17. MAR06451, EC 1.1.1.35, 1.3.1.34, 1.3.3.6, 2.3.1.16, 3.1.2.2, 3.1.2.27, 4.2.1.17, 5.1.99.4, 5.3.3.8, 6.2.1.-
   7-carboxy-gamma-tocotrienol + ATP + CoA + 2 H2O + O2 => 5-carboxy-gamma-chromanol + acetyl-CoA + AMP + H+ + H2O2 + PPi  (mitochondria)
   Genes: ACAA1 or HSD17B10 or HADHA or ACOX3 or ACOT7 or ACOT8 or DECR1 or ACOT2 or ECHS1 or SLC27A1 or HSD17B4 or BAAT or HADHB or HADH or SLC27A2 or SLC27A3 or AASDH or ACOX1 or ACSF2 or SLC27A4 or ACAA2 or ECI1 or ACSF3 or ACOT4 or ACOT1 or ECI2 or AMACR or DECR2 Closed in the default model.

18. MAR06453, EC 1.1.1.35, 1.3.3.6, 2.3.1.154, 2.3.1.16, 3.1.2.2, 4.2.1.17, 5.1.99.4, 6.2.1.-
   5-carboxy-gamma-chromanol + ATP + CoA + 2 H2O + NAD+ + O2 => AMP + gamma-carboxyethyl-hydroxychroman + 2 H+ + H2O2 + NADH + PPi + propanoyl-CoA  (mitochondria)
   Genes: ACAA1 or HSD17B10 or HADHA or ACOX3 or ACOT7 or ACOT8 or ACOT2 or ECHS1 or SLC27A1 or HSD17B4 or BAAT or HADHB or HADH or SLC27A2 or SLC27A3 or AASDH or ACOX1 or ACSF2 or SLC27A4 or ACAA2 or ACSF3 or ACOT4 or ACOT1 or AMACR

19. MAR06459
   5-nitro-gamma-tocopherol <=> gamma-tocopheroxyl-radical + nitrite  (cytosol)
   Evidence: PMID 11890747, 9789014
   MetaNetX MNXR103719

20. MAR06456
   gamma-tocopheroxyl-radical + H+ <=> gamma-tocopherol  (cytosol)
   Evidence: PMID 9789014

21. MAR06460
   5-nitro-gamma-tocopherol + H2O <=> gamma-tocopherol + H+ + peroxynitrite  (cytosol)
   Evidence: PMID 11890747
   MetaNetX MNXR103760

22. MAR06464, EC 1.14.13.30
   gamma-tocopherol + H+ + NADPH + O2 => 13-hydroxy-gamma-tocopherol + H2O + NADP+  (cytosol)
   Genes: CYP4F11 or CYP4F22 or CYP4F2 or CYP4F8 or CYP4F3
   Evidence: PMID 11997390
   Rhea 45113, 45112; MetaNetX MNXR103661

23. MAR06466, EC 1.14.13.30
   13-hydroxy-gamma-tocopherol + H+ + 2 NADPH + 2 O2 => 13-carboxy-gamma-tocopherol + 3 H2O + 2 NADP+  (cytosol)
   Genes: CYP4F11 or CYP4F22 or CYP4F2 or CYP4F8 or CYP4F3
   Evidence: PMID 11997390
   MetaNetX MNXR103666

24. RE3636C, EC 1.3.3.6
   gamma-tocopheroxyl-radical + H2O => 8alpha-hydroxy-gamma-tocopherone + H+  (cytosol)
   Evidence: PMID 10385606, 11722951, 9789014
   MetaNetX MNXR103991 Closed in the default model.

25. MAR06457
   8alpha-hydroxy-gamma-tocopherone => gamma-tocopheroxyl-radical + hydroxide  (cytosol)
   Evidence: PMID 10385606, 9789014, 11722951
   MetaNetX MNXR103991 Closed in the default model.

26. MAR06465, EC 1.14.13.30
   gamma-tocopherol + H+ + NADPH + O2 => 13-hydroxy-gamma-tocopherol + H2O + NADP+  (endoplasmic reticulum)
   Genes: CYP4F11 or CYP4F22 or CYP4F2 or CYP4F8 or CYP4F3
   Evidence: PMID 11997390
   Rhea 45113, 45112; MetaNetX MNXR103661 Closed in the default model.

27. MAR06467, EC 1.14.13.30
   13-hydroxy-gamma-tocopherol + H+ + 2 NADPH + 2 O2 => 13-carboxy-gamma-tocopherol + 3 H2O + 2 NADP+  (endoplasmic reticulum)
   Genes: CYP4F11 or CYP4F22 or CYP4F2 or CYP4F8 or CYP4F3
   Evidence: PMID 11997390
   MetaNetX MNXR103666 Closed in the default model.

28. MAR06470
   13-carboxy-gamma-tocopherol + ATP + CoA + 2 H2O + NAD+ + O2 => 11-carboxy-gamma-chromanol + AMP + 2 H+ + H2O2 + NADH + PPi + propanoyl-CoA  (mitochondria)

29. MAR06471, EC 1.1.1.35, 1.3.3.6, 2.3.1.154, 2.3.1.16, 3.1.2.2, 4.2.1.17, 5.1.99.4, 6.2.1.-
   11-carboxy-gamma-chromanol + ATP + CoA + 2 H2O + NAD+ + O2 => 9-carboxy-gamma-chromanol + acetyl-CoA + AMP + 2 H+ + H2O2 + NADH + PPi  (mitochondria)
   Genes: ACAA1 or HSD17B10 or HADHA or ACOX3 or ACOT7 or ACOT8 or ACOT2 or ECHS1 or SLC27A1 or HSD17B4 or BAAT or HADHB or HADH or SLC27A2 or SLC27A3 or AASDH or ACOX1 or ACSF2 or SLC27A4 or ACAA2 or ACSF3 or ACOT4 or ACOT1 or AMACR

30. MAR06472, EC 1.1.1.35, 1.3.3.6, 2.3.1.154, 2.3.1.16, 3.1.2.2, 4.2.1.17, 5.1.99.4, 6.2.1.-
   9-carboxy-gamma-chromanol + ATP + CoA + 2 H2O + NAD+ + O2 => 7-carboxy-gamma-chromanol + AMP + 2 H+ + H2O2 + NADH + PPi + propanoyl-CoA  (mitochondria)
   Genes: ACAA1 or HSD17B10 or HADHA or ACOX3 or ACOT7 or ACOT8 or ACOT2 or ECHS1 or SLC27A1 or HSD17B4 or BAAT or HADHB or HADH or SLC27A2 or SLC27A3 or AASDH or ACOX1 or ACSF2 or SLC27A4 or ACAA2 or ACSF3 or ACOT4 or ACOT1 or AMACR

31. MAR06473, EC 1.1.1.35, 1.3.3.6, 2.3.1.154, 2.3.1.16, 3.1.2.2, 4.2.1.17, 5.1.99.4, 6.2.1.-
   7-carboxy-gamma-chromanol + ATP + CoA + 2 H2O + NAD+ + O2 => 5-carboxy-gamma-chromanol + acetyl-CoA + AMP + 2 H+ + H2O2 + NADH + PPi  (mitochondria)
   Genes: ACAA1 or HSD17B10 or HADHA or ACOX3 or ACOT7 or ACOT8 or ACOT2 or ECHS1 or SLC27A1 or HSD17B4 or BAAT or HADHB or HADH or SLC27A2 or SLC27A3 or AASDH or ACOX1 or ACSF2 or SLC27A4 or ACAA2 or ACSF3 or ACOT4 or ACOT1 or AMACR

32. MAR06476, EC 1.14.13.30
   alpha-tocopherol + H+ + NADPH + O2 => 13-hydroxy-alpha-tocopherol + H2O + NADP+  (cytosol)
   Genes: CYP4F11 or CYP4F22 or CYP4F2 or CYP4F8 or CYP4F3
   Evidence: PMID 11997390
   MetaNetX MNXR103665

33. MAR06478, EC 1.14.13.30
   13-hydroxy-alpha-tocopherol + H+ + 2 NADPH + 2 O2 => 13-carboxy-alpha-tocopherol + 3 H2O + 2 NADP+  (cytosol)
   Genes: CYP4F11 or CYP4F22 or CYP4F2 or CYP4F8 or CYP4F3
   Evidence: PMID 11997390
   MetaNetX MNXR103662

34. MAR06500
   alpha-tocopheryl hydroquinone [cytosol] + ubiquinone [mitochondria] => alpha-tocopheryl quinone [cytosol] + ubiquinol [mitochondria]
   Evidence: PMID 9223282, 9223282
   MetaNetX MNXR103652 Closed in the default model.

35. MAR06477, EC 1.14.13.30
   alpha-tocopherol + H+ + NADPH + O2 => 13-hydroxy-alpha-tocopherol + H2O + NADP+  (endoplasmic reticulum)
   Genes: CYP4F11 or CYP4F22 or CYP4F2 or CYP4F8 or CYP4F3
   Evidence: PMID 11997390
   MetaNetX MNXR103665 Closed in the default model.

36. MAR06479, EC 1.14.13.30
   13-hydroxy-alpha-tocopherol + H+ + 2 NADPH + 2 O2 => 13-carboxy-alpha-tocopherol + 3 H2O + 2 NADP+  (endoplasmic reticulum)
   Genes: CYP4F11 or CYP4F22 or CYP4F2 or CYP4F8 or CYP4F3
   Evidence: PMID 11997390
   MetaNetX MNXR103662 Closed in the default model.

37. MAR06482
   13-carboxy-alpha-tocopherol + ATP + CoA + 2 H2O + NAD+ + O2 => 11-carboxy-alpha-chromanol + AMP + 2 H+ + H2O2 + NADH + PPi + propanoyl-CoA  (mitochondria)

38. MAR06484, EC 1.1.1.35, 1.3.3.6, 2.3.1.154, 2.3.1.16, 3.1.2.2, 4.2.1.17, 5.1.99.4, 6.2.1.-
   11-carboxy-alpha-chromanol + ATP + CoA + 2 H2O + NAD+ + O2 => 9-carboxy-alpha-chromanol + acetyl-CoA + AMP + 2 H+ + H2O2 + NADH + PPi  (mitochondria)
   Genes: ACAA1 or HSD17B10 or HADHA or ACOX3 or ACOT7 or ACOT8 or ACOT2 or ECHS1 or SLC27A1 or HSD17B4 or BAAT or HADHB or HADH or SLC27A2 or SLC27A3 or AASDH or ACOX1 or ACSF2 or SLC27A4 or ACAA2 or ACSF3 or ACOT4 or ACOT1 or AMACR

39. MAR06486, EC 1.1.1.35, 1.3.3.6, 2.3.1.154, 2.3.1.16, 3.1.2.2, 4.2.1.17, 5.1.99.4, 6.2.1.-
   9-carboxy-alpha-chromanol + ATP + CoA + 2 H2O + NAD+ + O2 => 7-carboxy-alpha-chromanol + AMP + 2 H+ + H2O2 + NADH + PPi + propanoyl-CoA  (mitochondria)
   Genes: ACAA1 or HSD17B10 or HADHA or ACOX3 or ACOT7 or ACOT8 or ACOT2 or ECHS1 or SLC27A1 or HSD17B4 or BAAT or HADHB or HADH or SLC27A2 or SLC27A3 or AASDH or ACOX1 or ACSF2 or SLC27A4 or ACAA2 or ACSF3 or ACOT4 or ACOT1 or AMACR

40. MAR06488
   7-carboxy-alpha-chromanol + ATP + CoA + 2 H2O + NAD+ + O2 => 5-carboxy-alpha-chromanol + acetyl-CoA + AMP + 2 H+ + H2O2 + NADH + PPi  (mitochondria)

41. RE2327C, EC 1.14.99.10
   alpha-tocopheryl hydroquinone + ubiquinone => alpha-tocopheryl quinone + ubiquinol  (cytosol)
   Evidence: PMID 9223282
   MetaNetX MNXR103652 Closed in the default model.

42. MAR06490, EC 2.4.1.17
   gamma-carboxyethyl-hydroxychroman + UDP-glucuronate => gamma-CEHC-glucuronide + UDP  (cytosol)
   Genes: UGT2B10 or UGT2A3 or UGT2B28 or UGT3A1 or UGT2B4 or UGT1A6 or UGT3A2 or UGT2B7 or UGT2A1 or UGT2B15 or UGT2B17 or UGT2B11 or UGT1A5 or UGT1A9 or UGT1A1 or UGT1A8 or UGT1A10 or UGT1A3 or UGT1A7 or UGT1A4
   Evidence: PMID 10191290 Closed in the default model.

43. MAR06492, EC 3.2.1.31
   gamma-CEHC-glucuronide + H2O <=> gamma-carboxyethyl-hydroxychroman + glucuronate + H+  (cytosol)
   Genes: KL or GUSB
   Evidence: PMID 10191290, 10191290

44. MAR06495, EC 2.4.1.17
   3-carboxy-alpha-chromanol + UDP-glucuronate => alpha-CEHC-glucuronide + UDP  (cytosol)
   Genes: UGT2B10 or UGT2A3 or UGT2B28 or UGT3A1 or UGT2B4 or UGT1A6 or UGT3A2 or UGT2B7 or UGT2A1 or UGT2B15 or UGT2B17 or UGT2B11 or UGT1A5 or UGT1A9 or UGT1A1 or UGT1A8 or UGT1A10 or UGT1A3 or UGT1A7 or UGT1A4
   Evidence: PMID 10191290 Closed in the default model.

45. MAR06496, EC 3.2.1.31
   alpha-CEHC-glucuronide + H2O => 3-carboxy-alpha-chromanol + glucuronate + H+  (cytosol)
   Genes: KL or GUSB
   Evidence: PMID 10191290, 11818531, 11087858, 10690708 Closed in the default model.